One subsystem of AGORA2 Staphylococcus aureus M0212, a genome-scale metabolic model of Staphylococcus aureus M0212, version 2.01: 18 reactions and 3 genes.

- L-alanyl-L-aspartate + Water ⇌ L-alanine + L-aspartate in the cytosol. Hydrolysis of L-alanyl-L-aspartate (EC 3.4.11.23), encoded by UGE_RS13395 or UGE_RS08250 or UGE_RS11450. MetaNetX MNXR63966.
- L-alanyl-L-glutamine + Water ⇌ L-alanine + L-glutamine in the cytosol. Hydrolysis of L-alanyl-L-glutamine (EC 3.4.11.23), encoded by UGE_RS13395 or UGE_RS08250 or UGE_RS11450. MetaNetX MNXR63967.
- L-alanyl-L-glutamate + Water ⇌ L-alanine + L-glutamate in the cytosol. Hydrolysis of L-alanyl-L-glutamate (EC 3.4.11.23), encoded by UGE_RS13395 or UGE_RS08250 or UGE_RS11450. MetaNetX MNXR46338.
- L-alanylglycine + Water ⇌ L-alanine + Glycine in the cytosol. Hydrolysis of L-alanylglycine (EC 3.4.11.23), encoded by UGE_RS13395 or UGE_RS08250 or UGE_RS11450. MetaNetX MNXR63968.
- L-alanyl-L-histidine + Water ⇌ L-alanine + L-histidine in the cytosol. Hydrolysis of L-alanyl-L-histidine (EC 3.4.11.23), encoded by UGE_RS13395 or UGE_RS08250 or UGE_RS11450. MetaNetX MNXR63969.
- L-alanyl-L-leucine + Water ⇌ L-alanine + L-leucine in the cytosol. Hydrolysis of L-alanyl-L-leucine (EC 3.4.11.23), encoded by UGE_RS13395 or UGE_RS08250 or UGE_RS11450. MetaNetX MNXR14387.
- L-alanyl-L-threonine + Water ⇌ L-alanine + L-threonine in the cytosol. Hydrolysis of L-alanyl-L-threonine (EC 3.4.11.23), encoded by UGE_RS13395 or UGE_RS08250 or UGE_RS11450. MetaNetX MNXR80879.
- Water + L-methionyl-L-alanine ⇌ L-alanine + L-methionine in the cytosol. Hydrolysis of L-methionyl-L-alanine (EC 3.4.11.23), encoded by UGE_RS13395 or UGE_RS08250 or UGE_RS11450. MetaNetX MNXR80876.
- Glycyl-L-methionine + Water ⇌ Glycine + L-methionine in the cytosol. Hydrolysis of Glycyl-L-methionine (EC 3.4.11.23), encoded by UGE_RS13395 or UGE_RS08250 or UGE_RS11450. MetaNetX MNXR63965.
- Glycyl-L-asparagine + Water ⇌ L-asparagine + Glycine in the cytosol. Hydrolysis of Glycyl-L-asparagine (EC 3.4.11.23), encoded by UGE_RS13395 or UGE_RS08250 or UGE_RS11450. MetaNetX MNXR63971.
- Glycyl-L-aspartate + Water ⇌ L-aspartate + Glycine in the cytosol. Hydrolysis of Glycyl-L-aspartate (EC 3.4.11.23), encoded by UGE_RS13395 or UGE_RS08250 or UGE_RS11450. MetaNetX MNXR63975.
- Glycyl-L-glutamine + Water ⇌ L-glutamine + Glycine in the cytosol. Hydrolysis of Glycyl-L-glutamine (EC 3.4.11.23), encoded by UGE_RS13395 or UGE_RS08250 or UGE_RS11450. MetaNetX MNXR63972.
- Glycyl-L-glutamate + Water ⇌ L-glutamate + Glycine in the cytosol. Hydrolysis of Glycyl-L-glutamate (EC 3.4.11.23), encoded by UGE_RS13395 or UGE_RS08250 or UGE_RS11450. MetaNetX MNXR63973.
- Glycylleucine + Water ⇌ Glycine + L-leucine in the cytosol. Hydrolysis of Glycylleucine (EC 3.4.11.2), encoded by UGE_RS13395 or UGE_RS08250 or UGE_RS11450. MetaNetX MNXR100349.
- Glycylphenylalanine + Water ⇌ Glycine + L-phenylalanine in the cytosol. Hydrolysis of Glycylphenylalanine (EC 3.4.11.2), encoded by UGE_RS13395 or UGE_RS08250 or UGE_RS11450. MetaNetX MNXR100357.
- Glycylproline + Water ⇌ Glycine + L-proline in the cytosol. Hydrolysis of Prolylglycine (EC 3.4.13.18), encoded by UGE_RS13395 or UGE_RS08250 or UGE_RS11450. MetaNetX MNXR100360.
- Glycyl-L-tyrosine + Water ⇌ Glycine + L-tyrosine in the cytosol. Hydrolysis of Glycyl-L-tyrosine (EC 3.4.11.23), encoded by UGE_RS13395 or UGE_RS08250 or UGE_RS11450. MetaNetX MNXR29607.
- Gly-Cys + Water → L-cysteine + Glycine in the cytosol. Gly-Cys aminopeptidase, encoded by UGE_RS13395 or UGE_RS08250 or UGE_RS11450. MetaNetX MNXR29604.

Subsystem: Peptide metabolism